Arginine and proline metabolism in Eubacterium ventriosum ATCC 27560
Subsystem of . (ModelSEED/MicrobiomeNotebooks), a genome-scale metabolic model of Eubacterium ventriosum ATCC 27560. It holds 14 reactions and 16 genes.
The model file names no subsystems; reactions are grouped by the subsystem or pathway that their identifiers have in BiGG, VMH, KEGG or MetaCyc, so a group may be only a fragment of its pathway.

1. N2-Acetyl-L-ornithine:2-oxoglutarate aminotransferase, EC 2.6.1.11
   2-Oxoglutarate + N-Acetylornithine <-> L-Glutamate + 2-Acetamido-5-oxopentanoate  (cytosol)
   Genes: KGLJGB_11485

2. ATP:L-glutamate 5-phosphotransferase, EC 2.7.2.11
   ATP + L-Glutamate -> ADP + L-Glutamyl 5-phosphate  (cytosol)
   Genes: KGLJGB_05815

3. L-glutamate-5-semialdehyde:NADP+ 5-oxidoreductase (phosphorylating), EC 1.2.1.41
   NADPH + H+ + L-Glutamyl 5-phosphate -> NADP + Phosphate + L-Glutamate5-semialdehyde  (cytosol)
   Genes: KGLJGB_05820

4. L-glutamate 5-semialdehyde dehydratase (spontaneous)
   L-Glutamate5-semialdehyde -> H2O + H+ + 1-Pyrroline-5-carboxylate  (cytosol)

5. L-Proline:NADP+ 5-oxidoreductase, EC 1.5.1.2
   NADP + L-Proline <-> NADPH + 2 H+ + 1-Pyrroline-5-carboxylate  (cytosol)
   Genes: KGLJGB_08095

6. L-Proline:NAD+ 5-oxidoreductase, EC 1.5.1.2
   NAD + L-Proline <-> NADH + 2 H+ + 1-Pyrroline-5-carboxylate  (cytosol)
   Genes: KGLJGB_08095

7. Acetyl-CoA:L-glutamate N-acetyltransferase, EC 2.3.1.1
   Acetyl-CoA + L-Glutamate -> CoA + H+ + N-Acetyl-L-glutamate  (cytosol)
   Genes: KGLJGB_11500 or KGLJGB_03630 or KGLJGB_03745 or KGLJGB_04605 or KGLJGB_04615 or KGLJGB_06370 or KGLJGB_07060 or KGLJGB_11560

8. N2-Acetyl-L-ornithine:L-glutamate N-acetyltransferase, EC 2.3.1.35
   L-Glutamate + N-Acetylornithine <-> Ornithine + N-Acetyl-L-glutamate  (cytosol)
   Genes: KGLJGB_11500

9. Carbamoyl-phosphate:L-ornithine carbamoyltransferase, EC 2.1.3.3
   Ornithine + Carbamoylphosphate -> Phosphate + H+ + Citrulline  (cytosol)
   Genes: KGLJGB_01280

10. L-ornithine carboxy-lyase (putrescine-forming), EC 4.1.1.17
   Ornithine + H+ -> CO2 + Putrescine  (cytosol)

11. ATP:N-acetyl-L-glutamate 5-phosphotransferase, EC 2.7.2.8
   ATP + N-Acetyl-L-glutamate <-> ADP + n-acetylglutamyl-phosphate  (cytosol)
   Genes: KGLJGB_11490 or KGLJGB_11490

12. N-acetyl-L-glutamate-5-semialdehyde:NADP+ 5-oxidoreductase (phosphrylating), EC 1.2.1.38
   NADPH + H+ + n-acetylglutamyl-phosphate -> NADP + Phosphate + 2-Acetamido-5-oxopentanoate  (cytosol)
   Genes: KGLJGB_11505

13. L-Arginine amidinohydrolase, EC 3.5.3.1
   H2O + L-Arginine -> Ornithine + Urea  (cytosol)
   Genes: KGLJGB_10695

14. rxn05129
   Phosphocreatine -> Phosphate + Creatinine  (cytosol)

Genes: KGLJGB_05815, KGLJGB_11500, KGLJGB_03630, KGLJGB_03745, KGLJGB_04605, KGLJGB_04615, KGLJGB_06370, KGLJGB_07060, KGLJGB_11560, KGLJGB_11485, KGLJGB_11490, KGLJGB_10695, KGLJGB_08095, KGLJGB_05820, KGLJGB_11505, KGLJGB_01280